One subsystem of AGORA2 Streptococcus agalactiae GB00557, a genome-scale metabolic model of Streptococcus agalactiae GB00557, version 2.01: 3 reactions and 5 genes.

1. L-ascorbate 6-phosphate lactonase, EC 3.1.1.-
   L-ascorbate-6-phosphate + H2O → 3-keto-L-gulonate-6-phosphate + H+  (cytosol)
   Genes: SAG0329_RS115660

2. galactarate dehydratase, EC 4.2.1.42
   D-Galactarate → 5-Dehydro-4-deoxy-D-glucarate + H2O  (cytosol)
   Genes: SAG0329_RS117460 or WP_000134275.1 or SAG0329_RS115760

3. L-Gulono-1,4-lactone lactonohydrolase
   L-gulono-1,4-lactone + H2O ⇌ L-gulonate + H+  (cytosol)
   Genes: WP_000240199.1

Genes: SAG0329_RS115660, SAG0329_RS117460, WP_000134275.1, SAG0329_RS115760, WP_000240199.1

Subsystem: Ascorbate and aldarate metabolism